De Novo Triacylglycerol Biosynthesis TG(i-20:0/17:0/13:0) (PW165519)

Organism: Bos taurus
Category: Metabolic
Propagated by homology from PW040917

Description:
A triglyceride (TG, triacylglycerol, TAG, or triacylglyceride) is an ester derived from glycerol and three fatty acids. Triglycerides are the main constituents of body fat in humans and other animals, as well as vegetable fat. They are also present in the blood to enable the bidirectional transference of adipose fat and blood glucose from the liver, and are a major component of human skin oils. (Wikipedia) De novo biosynthesis of triglycerides is also known as the phosphatidic acid pathway, and it is mainly associated with the liver and adipose tissue. All membrane-localized enzymes are coloured dark green in the image. First, dihydroxyacetone phosphate (or glycerone phosphate) from glycolysis is used by the cytosolic enzyme glycerol-3-phosphate dehydrogenase [NAD(+)] to synthesize sn-glycerol 3-phosphate. Second, the mitochondrial outer membrane enzyme glycerol-3-phosphate acyltransferase esterifies an acyl-group to the sn-1 position of sn-glycerol 3-phosphate to form 1-acyl-sn-glycerol 3-phosphate (lysophosphatidic acid or LPA). The next three steps are localized to the endoplasmic reticulum membrane. The enzyme 1-acyl-sn-glycerol-3-phosphate acyltransferase converts LPA into phosphatidic acid (1,2-diacyl-sn-glycerol 3-phosphate) by esterifying an acyl-group to the sn-2 position of the glycerol backbone. Next, magnesium-dependent phosphatidate phosphatase catalyzes the conversion of phosphatidic acid into diacylglycerol. Last, the enzyme diacylglycerol O-acyltransferase synthesizes triacylglycerol from diacylglycerol and a fatty acyl-CoA.

Proteins:
Glycerol-3-phosphate dehydrogenase [NAD(+)], cytoplasmic (GPD1, Q5EA88)

Metabolites:
Coenzyme A; DG(i-20:0/17:0/0:0); Dihydroxyacetone phosphate; Glycerol 3-phosphate; Heptadecanoyl-CoA; Hydrogen Ion; Isoeicosanoyl-CoA; LysoPA(i-20:0/0:0); NAD; NADH; PA(i-20:0/17:0); Phosphate; TG(i-20:0/17:0/13:0); Tridecanoyl-CoA; Water

Reactions among these elements:
1. Dihydroxyacetone phosphate + NADH => Glycerol 3-phosphate + NAD; catalyst: Glycerol-3-phosphate dehydrogenase [NAD(+)], cytoplasmic (GPD1)
2. Isoeicosanoyl-CoA + Glycerol 3-phosphate => Coenzyme A + LysoPA(i-20:0/0:0); catalyst: Glycerol-3-phosphate acyltransferase (GNPAT)
3. LysoPA(i-20:0/0:0) + Heptadecanoyl-CoA => Coenzyme A + PA(i-20:0/17:0); catalyst: 1-Acyl-sn-glycerol-3-phosphate acyltransferase (AGPAT1)
4. PA(i-20:0/17:0) + Water => DG(i-20:0/17:0/0:0) + Phosphate; catalyst: Phosphatidate phosphatase
5. DG(i-20:0/17:0/0:0) + Tridecanoyl-CoA => TG(i-20:0/17:0/13:0) + Coenzyme A; catalyst: Diacylglycerol O-acyltransferase